1354.41 (emmamglass/PATHGENN): Alanine, aspartate and glutamate metabolism
Organism: Enterococcus hirae
14 reactions and 20 genes.
The model file names no subsystems; reactions are grouped by the subsystem or pathway that their identifiers have in BiGG, VMH, KEGG or MetaCyc, so a group may be only a fragment of its pathway.
Gene identifiers with a prefix, such as ehr:EHR_06400, appear to be sequence matches in KEGG and can belong to other species.

reaction | equation | compartment | EC | gene rule | PMID
Succinate-Semialdehyde Dehydrogenase (Nad(P)+) | 4-Oxobutanoate + H2O + NADP ⇌ Succinate + NADPH + 2 H+ | cytosol | 1.2.1.16, 1.2.1.79 | ehr:EHR_06400 | -
Succinate-semialdehyde dehydrogenase | H2O + NAD + 4-Oxobutanoate ⇌ NADH + Succinate + 2 H+ | cytosol | 1.2.1.16, 1.2.1.24 | ehr:EHR_06400 | -
(S)-1-Pyrroline-5-Carboxylate:Nadp+ Oxidoreductase | 2 H2O + NADP + 1-Pyrroline-5-carboxylate → NADPH + L-Glutamate + H+ | cytosol | 1.5.1.12 | - | -
Glucosamine--Fructose-6-Phosphate Aminotransferase (Isomerizing) | L-Glutamine + D-fructose-6-phosphate ⇌ D-Glucosamine phosphate + L-Glutamate | cytosol | 2.6.1.16 | pbj:VN24_15070 or asx:CDL62_13580 or ehr:EHR_10685 | -
GLUDC | L-Glutamate + H+ → CO2 + GABA | cytosol | 4.1.1.15 | vni:VIBNI_A2557 | -
ALT | 2-Oxoglutarate + L-Alanine ⇌ Pyruvate + L-Glutamate | cytosol | 2.6.1.2 | ehr:EHR_13125 | -
Glutamate-Ammonia Ligase | ATP + NH3 + L-Glutamate → ADP + Phosphate + L-Glutamine + H+ | cytosol | 6.3.1.2 | ehr:EHR_07850 | -
GLUN | H2O + L-Glutamine → NH3 + L-Glutamate | cytosol | 3.5.1.2, 3.5.1.38, 6.3.5.4 | haxi:HAALTHF_04080n or ehr:EHR_01360 or nfn:NFRAN_0026 or ehr:EHR_12115 or ehr:EHR_12120 | -
2-oxoglutarate-glutamate aminotransferase | 2-Oxoglutarate + L-Aspartate ⇌ L-Glutamate + Oxaloacetate | cytosol | 2.6.1.1 | nid:NPIRD3C_1728 | -
Glutamate Dehydrogenase 2 | H2O + NADP + L-Glutamate ⇌ NADPH + NH3 + 2-Oxoglutarate + H+ | cytosol | 1.4.1.3, 1.4.1.4 | edu:LIU_10070 | -
AS | H2O + ATP + L-Aspartate + L-Glutamine → PPi + AMP + L-Glutamate + 2 H+ + L-Asparagine | cytosol | 6.3.5.4 | ehr:EHR_10045 | -
ASNN | L-Asparagine + H2O → NH3 + L-Aspartate | cytosol | 3.5.1.1, 3.5.1.38 | ftn:FTN_0588 or lec:LGMK_02530 or ehr:EHR_07685 | -
Aspartate Racemase | L-Aspartate ⇌ D-Aspartate | cytosol | 5.1.1.13 | ehr:EHR_10610 | -
L-Asparagine:2-oxo-acid aminotransferase | 2-Oxo acid + L-Asparagine ⇌ 2-Oxosuccinamate + L-Amino acid | cytosol | 2.6.1.14 | ehr:EHR_09030 | -